A KEGG organism pathway
Organism: Rhodococcoides fascians PBTS 2 (Prokaryotes > Bacteria > Actinomycetota > Rhodococcoides)
The steps and any description are KEGG's general ones. This genome's genes are matched to them by orthology.

[Reaction sequence 1 (genes listed for only part of it)]
1) GTP => 2,5-Diamino-6-(5-phospho-D-ribosylamino)pyrimidin-4(3H)-one. GTP + 4 H2O <=> Formate + 2,5-Diamino-6-(5-phospho-D-ribosylamino)pyrimidin-4(3H)-one + 2 Orthophosphate (R00425, EC 3.5.4.25). Catalysed by 3,4-dihydroxy 2-butanone 4-phosphate synthase / GTP cyclohydrolase II: ribBA (A3Q41_03909).
2) 2,5-Diamino-6-(5-phospho-D-ribosylamino)pyrimidin-4(3H)-one => 5-Amino-6-(5'-phosphoribosylamino)uracil. 2,5-Diamino-6-(5-phospho-D-ribosylamino)pyrimidin-4(3H)-one + H2O <=> 5-Amino-6-(5'-phosphoribosylamino)uracil + Ammonia (R03459, EC 3.5.4.26). Catalysed by diaminohydroxyphosphoribosylaminopyrimidine deaminase / 5-amino-6-(5-phosphoribosylamino)uracil reductase: ribD_2 (A3Q41_03907).
3) 5-Amino-6-(5'-phosphoribosylamino)uracil => 5-Amino-6-(5'-phospho-D-ribitylamino)uracil. 5-Amino-6-(5'-phospho-D-ribitylamino)uracil + NADP+ <=> 5-Amino-6-(5'-phosphoribosylamino)uracil + NADPH + H+ (R03458, EC 1.1.1.193). Catalysed by diaminohydroxyphosphoribosylaminopyrimidine deaminase / 5-amino-6-(5-phosphoribosylamino)uracil reductase: ribD_2.
4) 5-Amino-6-(5'-phospho-D-ribitylamino)uracil => 5-Amino-6-(1-D-ribitylamino)uracil. Reaction R07280. No gene is listed for this step.
5) New starting compound: D-Ribulose 5-phosphate => L-3,4-Dihydroxybutan-2-one 4-phosphate. D-Ribulose 5-phosphate <=> L-3,4-Dihydroxybutan-2-one 4-phosphate + Formate (R07281, EC 4.1.99.12). Catalysed by 3,4-dihydroxy 2-butanone 4-phosphate synthase / GTP cyclohydrolase II: ribBA.
6) 5-Amino-6-(1-D-ribitylamino)uracil + L-3,4-Dihydroxybutan-2-one 4-phosphate => 6,7-Dimethyl-8-(D-ribityl)lumazine. 5-Amino-6-(1-D-ribitylamino)uracil + L-3,4-Dihydroxybutan-2-one 4-phosphate <=> 6,7-Dimethyl-8-(D-ribityl)lumazine + 2 H2O + Orthophosphate (R04457, EC 2.5.1.78). Catalysed by 6,7-dimethyl-8-ribityllumazine synthase: ribH2 (A3Q41_00236), ribH (A3Q41_03910).
7) 6,7-Dimethyl-8-(D-ribityl)lumazine => Riboflavin. 2 6,7-Dimethyl-8-(D-ribityl)lumazine <=> Riboflavin + 5-Amino-6-(1-D-ribitylamino)uracil (R00066, EC 2.5.1.9). Catalysed by riboflavin synthase: ribE (A3Q41_03908).
8) Riboflavin => FMN. ATP + Riboflavin <=> ADP + FMN (R00549, EC 2.7.1.26). Catalysed by riboflavin kinase / FMN adenylyltransferase: ribF (A3Q41_03671).
9) FMN => FAD. ATP + FMN <=> Diphosphate + FAD (R00161, EC 2.7.7.2). Catalysed by riboflavin kinase / FMN adenylyltransferase: ribF.

[Further reactions]
Reduced FMN => Dimethylbenzimidazole. Reduced FMN + Oxygen <=> Dimethylbenzimidazole + D-Erythrose 4-phosphate + H2O (R09083, EC 1.13.11.79). Catalysed by 5,6-dimethylbenzimidazole synthase: bluB_1 (A3Q41_00810).
Prenol => Dimethylallyl phosphate. Prenol + ATP <=> Dimethylallyl phosphate + ADP (R12897, EC 2.7.1.-). Catalysed by hydroxyethylthiazole kinase: thiM (A3Q41_02549).

The pathway described above: Riboflavin metabolism - Rhodococcoides fascians PBTS 2
KEGG pathway rhs00740
Class: Metabolism > Metabolism of cofactors and vitamins
